Aminobenzoate degradation in Chloroflexus aggregans (strain MD-66 / DSM 9485)
Subsystem of Path2Models BMID000000141602, a genome-scale metabolic model of Chloroflexus aggregans (strain MD-66 / DSM 9485). It holds 6 reactions and 11 genes.
The model assigns no subsystems; reactions are grouped by the KEGG pathway of their KEGG reaction, so a group may be only a fragment of its pathway. Arrows are two-way because the pipeline did not curate directions.

reaction | equation | compartment | EC | gene rule | PMID
MNXR1863_i: (S)-3-Hydroxybutanoyl-CoA hydro-lyase | H2O + crotonoyl-CoA(4-) ⇌ (S)-3-hydroxybutanoyl-CoA(4-) | intracellular | 4.2.1.-, 4.2.1.116, 4.2.1.17, 4.2.1.55 | Cagg_1174 or MetaCyc_GHS8_373_MONOMER or MetaCyc_GHS8_1187_MONOMER or MetaCyc_GHS8_1822_MONOMER or MetaCyc_GHS8_2057_MONOMER | -
MNXR6332_i: 4-Nitrophenyl phosphate phosphohydrolase | H2O + 4-nitrophenyl phosphate ⇌ H(+) + 4-nitrophenolate + phosphate | intracellular | 3.1.3.1, 3.1.3.2, 3.1.3.41 | Cagg_2607 | -
MNXR6101_i: Anthranilate,NADH:oxygen oxidoreductase (1,2-hydroxylating, deaminating, decarboxylating) | 3 H(+) + NADH(2-) + anthranilate + dioxygen ⇌ CO(2) + NH4(+) + catechol + NAD(+) | intracellular | 1.14.12.1 | Cagg_0955 or Cagg_2821 | -
MNXR5836_i: Anthranilate,NADPH:oxygen oxidoreductase (1,2-hydroxylating, deaminating, decarboxylating) | 3 H(+) + anthranilate + dioxygen + NADPH ⇌ CO(2) + NH4(+) + catechol + NADP(+) | intracellular | 1.14.12.1 | Cagg_0955 or Cagg_2821 | -
MNXR9831_i: Acylamide aminohydrolase | H2O + benzamide ⇌ NH4(+) + benzoate | intracellular | 3.5.1.13, 3.5.1.4, 3.5.5.1 | Cagg_1779 or Cagg_3400 | -
MNXR59251_i: Benzoyl phosphate phosphohydrolase | H2O + Benzoyl phosphate ⇌ 2 H(+) + benzoate + phosphate | intracellular | 3.6.1.7 | Cagg_0770 | -

Genes: Cagg_1174, MetaCyc_GHS8_373_MONOMER, MetaCyc_GHS8_1187_MONOMER, MetaCyc_GHS8_1822_MONOMER, MetaCyc_GHS8_2057_MONOMER, Cagg_2607, Cagg_0955, Cagg_2821, Cagg_0770, Cagg_1779, Cagg_3400